AGORA2 Escherichia coli STEC DG131 3: Ubiquinone and other terpenoid-quinone biosynthesis
Organism: Escherichia coli STEC DG131 3
28 reactions and 18 genes.

reaction | equation | compartment | EC | gene rule | PMID
oxidoreductase | 2-Octaprenyl-3-methyl-6-methoxy-1,4-benzoquinone + NADPH + O2 => H2O + NADP+ + 2-Octaprenyl-3-methyl-5-hydroxy-6-methoxy-1,4-benzoquinone | cytosol | 1.14.13.- | 754086.3.1344_16.peg | -
3-demethylubiquinone-9 3-o-methyltransferase | S-Adenosyl-L-methionine + 2-Octaprenyl-3-methyl-5-hydroxy-6-methoxy-1,4-benzoquinone <=> S-Adenosyl-L-homocysteine + Ubiquinone-8 | cytosol | 2.1.1.64 | 754086.3.3398_11.peg or 754086.3.3398_11.peg | -
S-adenosylmethione,2-demthylmenaquinone methyltransferase (menaquinone 7) | S-Adenosyl-L-homocysteine + Menaquinol 7 + NADP+ => 2-Demethylmenaquinone 7 + S-Adenosyl-L-methionine + NADPH | cytosol | - | - | -
1,4-dihydroxy-2-naphthoate polyprenyltransferase | 2-Demethylmenaquinone 7 + CO2 + NADH + Diphosphate => 1,4-Dihydroxy-2-naphthoate + all-trans-Heptaprenyl diphosphate + NAD+ | cytosol | 2.5.1.74 | - | -
1,4-dihydroxy-2-naphthoate octaprenyltransferase | 1,4-Dihydroxy-2-naphthoate + all-trans-Octaprenyl diphosphate => 2-Demethylmenaquinone 8 + CO2 + H+ + Diphosphate | cytosol | - | 754086.3.5198.peg | -
S-adenosylmethione:2-demthylmenaquinone methyltransferase (menaquinone 8) | 2-Demethylmenaquinone 8 + S-Adenosyl-L-methionine <=> S-Adenosyl-L-homocysteine + H+ + Menaquinone 8 | cytosol | - | 754086.3.5097.peg | -
1,4-dihydroxy-2-naphthoate octaprenyltransferase | 1,4-Dihydroxy-2-naphthoate + H+ + all-trans-Octaprenyl diphosphate => 2-Demethylmenaquinol 8 + CO2 + Diphosphate | cytosol | 2.5.1.74 | - | -
S-adenosylmethione:2-demthylmenaquinole methyltransferase (menaquinone 8) | 2-Demethylmenaquinol 8 + S-Adenosyl-L-methionine => S-Adenosyl-L-homocysteine + H+ + Menaquinol 8 | cytosol | 2.1.1.163 | - | -
3-Dimethylubiquinonol 3-methyltransferase | 2-Octaprenyl-3-methyl-5-hydroxy-6-methoxy-1,4-benzoquinol + S-Adenosyl-L-methionine => S-Adenosyl-L-homocysteine + H+ + Ubiquinol-8 | cytosol | 2.1.1.64 | - | -
2-octaprenyl-6-hydroxyphenol methylase | 2-Octaprenyl-6-hydroxyphenol + S-Adenosyl-L-methionine => 2-Octaprenyl-6-methoxyphenol + S-Adenosyl-L-homocysteine + H+ | cytosol | 2.1.1.222, 2.1.1.64 | 754086.3.3398_11.peg or 754086.3.3398_11.peg | -
2-octaprenyl-6-methoxyphenol hydroxylase | 2-Octaprenyl-6-methoxyphenol + O2 => 2-Octaprenyl-6-methoxy-1,4-benzoquinone + H2O | cytosol | 1.14.13.- | 754086.3.4044.peg | -
2-octaprenyl-6-methoxyphenol hydroxylase (anaerobic) | 2-Octaprenyl-6-methoxyphenol + 2 ATP + 3 H2O + NAD+ => 2-Octaprenyl-6-methoxy-1,4-benzoquinol + 2 ADP + 3 H+ + NADH + 2 phosphate | cytosol | 1.14.13.- | - | -
2-Octaprenyl-6-methoxy-benzoquinol methylase | 2-Octaprenyl-6-methoxy-1,4-benzoquinol + S-Adenosyl-L-methionine => 2-Octaprenyl-3-methyl-6-methoxy- 1,4-benzoquinol + S-Adenosyl-L-homocysteine + H+ | cytosol | 2.1.1.201 | - | -
2-Octaprenyl-3-methyl-6-methoxy-1,4-benzoquinol hydroxylase (anaerobic) | 2-Octaprenyl-3-methyl-6-methoxy- 1,4-benzoquinol + 2 ATP + 3 H2O + NAD+ => 2-Octaprenyl-3-methyl-5-hydroxy-6-methoxy-1,4-benzoquinol + 2 ADP + 3 H+ + NADH + 2 phosphate | cytosol | 1.14.13.- | - | -
Chorismate pyruvate lyase | chorismate => 4-hydroxybenzoate + Pyruvate | cytosol | 4.1.3.40 | 754086.3.5315_1.peg | -
Hydroxybenzoate octaprenyltransferase | 4-hydroxybenzoate + all-trans-Octaprenyl diphosphate => 3-Octaprenyl-4-hydroxybenzoate + Diphosphate | cytosol | 2.5.1.39 | 754086.3.5316_4.peg | -
Octaprenyl-hydroxybenzoate decarboxylase | 3-Octaprenyl-4-hydroxybenzoate + H+ => 2-Octaprenylphenol + CO2 | cytosol | 4.1.1.- | 754086.3.5105_6.peg or 754086.3.5106_6.peg | -
R04987 | 2-Octaprenylphenol + H+ + NADPH + O2 => 2-Octaprenyl-6-hydroxyphenol + H2O + NADP+ | cytosol | 1.14.13.- | 754086.3.4043.peg | -
2-Octaprenylphenol hydroxylase (anaerobic) | 2-Octaprenylphenol + 2 ATP + 3 H2O + NAD+ => 2-Octaprenyl-6-hydroxyphenol + 2 ADP + 3 H+ + NADH + 2 phosphate | cytosol | - | - | -
2 succinyl 6 hydroxy 2 4 cyclohexadiene 1 carboxylate synthase | 2-Oxoglutarate + H+ + Isochorismate <=> 2-Succinyl-6-hydroxy-2,4-cyclohexadiene-1-carboxylate + CO2 + Pyruvate | cytosol | 4.2.99.20, 2.2.1.9 | - | -
O-succinylbenzoate-CoA synthase | 2-Succinyl-6-hydroxy-2,4-cyclohexadiene-1-carboxylate => H2O + o-Succinylbenzoate | cytosol | 4.2.1.- | 754086.3.3426.peg | -
o-succinylbenzoate-CoA ligase | ATP + CoA + o-Succinylbenzoate => AMP + Diphosphate + O-Succinylbenzoyl-CoA | cytosol | 6.2.1.26 | 754086.3.3425.peg | -
1,4-dihydroxy-2-naphthoyl-CoA synthase | H+ + O-Succinylbenzoyl-CoA => 1,4-Dihydroxy-2-naphthoyl-CoA + H2O | cytosol | - | BD81_RS16915 | -
1,4-dihydroxy-2-naphthoyl-CoA hydrolase | 1,4-Dihydroxy-2-naphthoyl-CoA + H2O => CoA + 1,4-Dihydroxy-2-naphthoate + H+ | cytosol | - | 754086.3.2756.peg | -
naphthoate synthase | O-Succinylbenzoyl-CoA => CoA + 1,4-Dihydroxy-2-naphthoate | cytosol | 4.1.3.36 | 754086.3.3427.peg | -
isochorismate synthase | chorismate <=> Isochorismate | cytosol | 5.4.99.6 | 754086.3.3430.peg | -
2-succinyl-5-enolpyruvyl-6-hydroxy-3-cyclohexene-1-carboxylic-acid synthase | 2-Oxoglutarate + H+ + Isochorismate => 2-Succinyl-5-enolpyruvyl-6-hydroxy-3-cyclohexene-1-carboxylate + CO2 | cytosol | 2.2.1.9 | 754086.3.3429.peg | -
2-succinyl-6-hydroxy-2,4-cyclohexadiene-1-carboxylate synthase | 2-Succinyl-5-enolpyruvyl-6-hydroxy-3-cyclohexene-1-carboxylate => 2-Succinyl-6-hydroxy-2,4-cyclohexadiene-1-carboxylate + Pyruvate | cytosol | 4.2.99.20 | 754086.3.3428.peg | -

Genes: 754086.3.1344_16.peg, 754086.3.4044.peg, 754086.3.5097.peg, 754086.3.5315_1.peg, 754086.3.5198.peg, BD81_RS16915, 754086.3.3398_11.peg, 754086.3.5316_4.peg, 754086.3.3430.peg, 754086.3.2756.peg, 754086.3.4043.peg, 754086.3.3427.peg, 754086.3.5105_6.peg, 754086.3.5106_6.peg, 754086.3.3429.peg, 754086.3.3428.peg, 754086.3.3425.peg, 754086.3.3426.peg